# De Novo Triacylglycerol Biosynthesis TG(22:0/18:1(11Z)/18:4(6Z,9Z,12Z,15Z)) (SMP0019693, PW020568)

Organism: Homo sapiens
Category: Metabolic

## Reactions
1. NADH + Dihydroxyacetone phosphate + Hydrogen Ion => NAD + Glycerol 3-phosphate; enzyme: Glycerol-3-phosphate dehydrogenase [NAD(+)], cytoplasmic (GPD1)
2. Docosanoyl-CoA + Glycerol 3-phosphate => Coenzyme A + LPA(22:0/0:0); enzyme: Glycerol-3-phosphate acyltransferase 1, mitochondrial (GPAM)
3. LPA(22:0/0:0) + cis-Vaccenoyl-CoA => Coenzyme A + PA(22:0/18:1(11Z)); enzyme: 1-acyl-sn-glycerol-3-phosphate acyltransferase alpha (AGPAT1)
4. Water + PA(22:0/18:1(11Z)) => DG(22:0/18:1(11Z)/0:0) + Phosphate; enzyme: Phosphatidate phosphatase LPIN1 (LPIN1)
5. DG(22:0/18:1(11Z)/0:0) + Stearidonoyl-CoA => TG(22:0/18:1(11Z)/18:4(6Z,9Z,12Z,15Z)) + Coenzyme A; enzyme: Diacylglycerol O-acyltransferase 1 (DGAT1)

## Linked pathways
Glycolysis via Dihydroxyacetone phosphate

## Proteins
Glycerol-3-phosphate acyltransferase 1, mitochondrial (GPAM, Q9HCL2); Glycerol-3-phosphate dehydrogenase [NAD(+)], cytoplasmic (GPD1, P21695); 1-acyl-sn-glycerol-3-phosphate acyltransferase alpha (AGPAT1, Q99943); Diacylglycerol O-acyltransferase 1 (DGAT1, O75907); Phosphatidate phosphatase LPIN1 (LPIN1, Q14693)

## Metabolites
Coenzyme A; DG(22:0/18:1(11Z)/0:0); Dihydroxyacetone phosphate; Docosanoyl-CoA; Glycerol 3-phosphate; Hydrogen Ion; LPA(22:0/0:0); NAD; NADH; PA(22:0/18:1(11Z)); Phosphate; Stearidonoyl-CoA; TG(22:0/18:1(11Z)/18:4(6Z,9Z,12Z,15Z)); Water; cis-Vaccenoyl-CoA

## Summary
A triglyceride (TG, triacylglycerol, TAG, or triacylglyceride) is an ester derived from glycerol and three fatty acids. Triglycerides are the main constituents of body fat in humans and other animals, as well as vegetable fat. They are also present in the blood to enable the bidirectional transference of adipose fat and blood glucose from the liver, and are a major component of human skin oils. (Wikipedia) De novo biosynthesis of triglycerides is also known as the phosphatidic acid pathway, and it is mainly associated with the liver and adipose tissue. All membrane-localized enzymes are coloured dark green in the image. First, dihydroxyacetone phosphate (or glycerone phosphate) from glycolysis is used by the cytosolic enzyme glycerol-3-phosphate dehydrogenase [NAD(+)] to synthesize sn-glycerol 3-phosphate. Second, the mitochondrial outer membrane enzyme glycerol-3-phosphate acyltransferase esterifies an acyl-group to the sn-1 position of sn-glycerol 3-phosphate to form 1-acyl-sn-glycerol 3-phosphate (lysophosphatidic acid or LPA). The next three steps are localized to the endoplasmic reticulum membrane. The enzyme 1-acyl-sn-glycerol-3-phosphate acyltransferase converts LPA into phosphatidic acid (1,2-diacyl-sn-glycerol 3-phosphate) by esterifying an acyl-group to the sn-2 position of the glycerol backbone. Next, magnesium-dependent phosphatidate phosphatase catalyzes the conversion of phosphatidic acid into diacylglycerol. Last, the enzyme diacylglycerol O-acyltransferase synthesizes triacylglycerol from diacylglycerol and a fatty acyl-CoA.

## References
PMID 18238778, PMID 21873652, PMID 16214399, PMID 8944226, PMID 24549054, PMID 7772607, PMID 14702039, PMID 17974005